One subsystem of Gut microbiome atlas model msp_0519, a genome-scale metabolic model of Prevotella sp. CAG:924 (metagenomic species pangenome msp_0519): 16 reactions.
The model file names no subsystems; reactions are grouped by the subsystem or pathway that their identifiers have in BiGG, VMH, KEGG or MetaCyc, so a group may be only a fragment of its pathway.

- H2O + Chitobiose → 2 N-Acetyl-D-glucosamine in the cytosol. Hexosaminidase (EC 3.2.1.52), no gene assigned.
- UDP-N-acetylglucosamine ⇌ UDP-N-acetyl-D-galactosamine in the cytosol. UDP-N-acetyl-D-glucosamine 4-epimerase (EC 5.1.3.7), no gene assigned.
- UDP-N-acetylglucosamine ⇌ UDP-N-acetyl-D-mannosamine in the cytosol. UDP-N-acetyl-D-glucosamine 2-epimerase (EC 5.1.3.14), no gene assigned.
- H2O + UDP-N-acetyl-D-mannosamine → UDP + N-Acetyl-D-mannosamine in the cytosol. rxn01953 (EC 3.1.4.-, 5.1.3.14), no gene assigned.
- H2O + Phosphoenolpyruvate + N-Acetyl-D-mannosamine → Phosphate + H+ + Neu5Ac in the cytosol. N-Acetylneuraminate pyruvate-lyase (pyruvate-phosphorylating) (EC 2.5.1.56, 4.1.3.19), no gene assigned.
- ATP + N-Acetyl-D-mannosamine → ADP + N-Acetylmannosamine 6-phosphate in the cytosol. ATP:N-acyl-D-mannosamine 6-phosphotransferase (EC 2.7.1.60), no gene assigned.
- H2O + Phosphoenolpyruvate + N-Acetylmannosamine 6-phosphate → Phosphate + H+ + N-Acetylneuraminate 9-phosphate in the cytosol. N-Acetylneuraminate 9-phosphate pyruvate-lyase (EC 2.5.1.56, 2.5.1.57), no gene assigned.
- UDP-N-acetylglucosamine + Phosphoenolpyruvate ⇌ Phosphate + H+ + UDP-N-acetylglucosamine enolpyruvate in the cytosol. Phosphoenolpyruvate:UDP-N-acetyl-D-glucosamine (EC 2.5.1.7), no gene assigned.
- NADH + H+ + UDP-N-acetylglucosamine enolpyruvate → NAD + UDP-MurNAc in the cytosol. UDP-N-acetylmuramate:NADP+ oxidoreductase (EC 1.1.1.158), no gene assigned.
- NADPH + H+ + UDP-N-acetylglucosamine enolpyruvate → NADP + UDP-MurNAc in the cytosol. UDP-N-acetylmuramate:NADP+ oxidoreductase (EC 1.1.1.158), no gene assigned.
- D-Glucosamine1-phosphate ⇌ D-Glucosamine phosphate in the cytosol. D-Glucosamine 1-phosphate 1,6-phosphomutase (EC 5.4.2.10, 5.4.2.2), no gene assigned.
- H2O + D-Glucosamine phosphate ⇌ NH3 + D-fructose-6-phosphate in the cytosol. D-Glucosamine-6-phosphate ketol-isomerase(deaminating) (EC 3.5.99.6), no gene assigned.
- Acetyl-CoA + D-Glucosamine1-phosphate → CoA + H+ + N-Acetyl-D-glucosamine1-phosphate in the cytosol. Acetyl-CoA:D-glucosamine-1-phosphate N-acetyltransferase (EC 2.3.1.157, 2.3.1.4), no gene assigned.
- Undecaprenylphosphate + UDP-L-Ara4FN ⇌ UDP + Undecaprenyl phosphate alpha-L-Ara4FN in the cytosol. rxn07476 (EC 2.7.8.-), no gene assigned.
- N-Acetylmuramate + Protein N-pros-phosphohistidine ⇌ Protein histidine + MurNAc 6-phosphate in the cytosol. Protein-N(pai)-phosphohistidine:sugar N(pai)-phosphotransferase (EC 2.7.1.69), no gene assigned.
- H2O + MurNAc 6-phosphate → D-Lactate + N-Acetyl-D-glucosamine 6-phosphate in the cytosol. N-acetylmuramate 6-phosphate hydrolase (EC 4.2.1.126), no gene assigned.

Subsystem: Amino sugar and nucleotide sugar metabolism